Organism: Homo sapiens
Category: Metabolite Pathway / Metabolic

Summary:
A triglyceride (TG, triacylglycerol, TAG, or triacylglyceride) is an ester derived from glycerol and three fatty acids. Triglycerides are the main constituents of body fat in humans and other animals, as well as vegetable fat. They are also present in the blood to enable the bidirectional transference of adipose fat and blood glucose from the liver, and are a major component of human skin oils. (Wikipedia) De novo biosynthesis of triglycerides is also known as the phosphatidic acid pathway, and it is mainly associated with the liver and adipose tissue. All membrane-localized enzymes are coloured dark green in the image. First, dihydroxyacetone phosphate (or glycerone phosphate) from glycolysis is used by the cytosolic enzyme glycerol-3-phosphate dehydrogenase [NAD(+)] to synthesize sn-glycerol 3-phosphate. Second, the mitochondrial outer membrane enzyme glycerol-3-phosphate acyltransferase esterifies an acyl-group to the sn-1 position of sn-glycerol 3-phosphate to form 1-acyl-sn-glycerol 3-phosphate (lysophosphatidic acid or LPA). The next three steps are localized to the endoplasmic reticulum membrane. The enzyme 1-acyl-sn-glycerol-3-phosphate acyltransferase converts LPA into phosphatidic acid (1,2-diacyl-sn-glycerol 3-phosphate) by esterifying an acyl-group to the sn-2 position of the glycerol backbone. Next, magnesium-dependent phosphatidate phosphatase catalyzes the conversion of phosphatidic acid into diacylglycerol. Last, the enzyme diacylglycerol O-acyltransferase synthesizes triacylglycerol from diacylglycerol and a fatty acyl-CoA.

Reactions:
1. NADH + Dihydroxyacetone phosphate + Hydrogen Ion => NAD + Glycerol 3-phosphate; catalysed by Glycerol-3-phosphate dehydrogenase [NAD(+)], cytoplasmic (GPD1)
2. gamma-Linolenoyl-CoA + Glycerol 3-phosphate => Coenzyme A + LPA(18:3(6Z,9Z,12Z)/0:0); catalysed by Glycerol-3-phosphate acyltransferase 1, mitochondrial (GPAM)
3. Tetracosanoyl-CoA + LPA(18:3(6Z,9Z,12Z)/0:0) => Coenzyme A + PA(18:3(6Z,9Z,12Z)/24:0); catalysed by 1-acyl-sn-glycerol-3-phosphate acyltransferase alpha (AGPAT1)
4. Water + PA(18:3(6Z,9Z,12Z)/24:0) => DG(18:3(6Z,9Z,12Z)/24:0/0:0) + Phosphate; catalysed by Phosphatidate phosphatase LPIN1 (LPIN1)
5. Osbondoyl-CoA + DG(18:3(6Z,9Z,12Z)/24:0/0:0) => Coenzyme A + TG(18:3(6Z,9Z,12Z)/24:0/22:5(4Z,7Z,10Z,13Z,16Z)); catalysed by Diacylglycerol O-acyltransferase 1 (DGAT1)

Linked pathways:
Glycolysis via Dihydroxyacetone phosphate

Proteins:
Glycerol-3-phosphate acyltransferase 1, mitochondrial (GPAM, Q9HCL2); Glycerol-3-phosphate dehydrogenase [NAD(+)], cytoplasmic (GPD1, P21695); 1-acyl-sn-glycerol-3-phosphate acyltransferase alpha (AGPAT1, Q99943); Diacylglycerol O-acyltransferase 1 (DGAT1, O75907); Phosphatidate phosphatase LPIN1 (LPIN1, Q14693)

Metabolites:
Coenzyme A; DG(18:3(6Z,9Z,12Z)/24:0/0:0); Dihydroxyacetone phosphate; Glycerol 3-phosphate; Hydrogen Ion; LPA(18:3(6Z,9Z,12Z)/0:0); NAD; NADH; Osbondoyl-CoA; PA(18:3(6Z,9Z,12Z)/24:0); Phosphate; TG(18:3(6Z,9Z,12Z)/24:0/22:5(4Z,7Z,10Z,13Z,16Z)); Tetracosanoyl-CoA; Water; gamma-Linolenoyl-CoA

References:
PMID 18238778, PMID 21873652, PMID 16214399, PMID 8944226, PMID 24549054, PMID 7772607, PMID 14702039, PMID 17974005

Pathway: De Novo Triacylglycerol Biosynthesis TG(18:3(6Z,9Z,12Z)/24:0/22:5(4Z,7Z,10Z,13Z,16Z)) (SMP0024494, PW025369)